Cardiolipin Biosynthesis CL(22:5(4Z,7Z,10Z,13Z,16Z)/22:6(4Z,7Z,10Z,13Z,16Z,19Z)/14:0/22:6(4Z,7Z,10Z,13Z,16Z,19Z)) (SMP0287537)

Organism: Homo sapiens
Category: Metabolite Pathway / Metabolic

Summary
Cardiolipin (CL) is an important component of the inner mitochondrial membrane where it constitutes about 20% of the total lipid composition. It is essential for the optimal function of numerous enzymes that are involved in mitochondrial energy metabolism (Wikipedia). Cardiolipin biosynthesis occurs mainly in the mitochondria, but there also exists an alternative synthesis route for CDP-diacylglycerol that takes place in the endoplasmic reticulum. This second route may supplement this pathway. All membrane-localized enzymes are coloured dark green in the image. First, dihydroxyacetone phosphate (or glycerone phosphate) from glycolysis is used by the cytosolic enzyme glycerol-3-phosphate dehydrogenase [NAD(+)] to synthesize sn-glycerol 3-phosphate. Second, the mitochondrial outer membrane enzyme glycerol-3-phosphate acyltransferase esterifies an acyl-group to the sn-1 position of sn-glycerol 3-phosphate to form 1-acyl-sn-glycerol 3-phosphate (lysophosphatidic acid or LPA). Third, the enzyme 1-acyl-sn-glycerol-3-phosphate acyltransferase converts LPA into phosphatidic acid (PA or 1,2-diacyl-sn-glycerol 3-phosphate) by esterifying an acyl-group to the sn-2 position of the glycerol backbone. PA is then transferred to the inner mitochondrial membrane to continue cardiolipin synthesis. Fourth, magnesium-dependent phosphatidate cytidylyltransferase catalyzes the conversion of PA into CDP-diacylglycerol. Fifth, CDP-diacylglycerol--glycerol-3-phosphate 3-phosphatidyltransferase synthesizes phosphatidylglycerophosphate (PGP). Sixth, phosphatidylglycerophosphatase and protein-tyrosine phosphatase dephosphorylates PGP to form phosphatidylglycerol (PG). Last, cardiolipin synthase catalyzes the synthesis of cardiolipin by transferring a phosphatidyl group from a second CDP-diacylglycerol to PG. It requires a divalent metal cation cofactor.

Reactions among these elements
1. Dihydroxyacetone phosphate + NADH => Glycerol 3-phosphate + NAD; enzyme: Glycerol-3-phosphate dehydrogenase [NAD(+)], cytoplasmic (GPD1)
2. Osbondoyl-CoA + Glycerol 3-phosphate => Coenzyme A + LysoPA(22:5(4Z,7Z,10Z,13Z,16Z)/0:0); enzyme: Glycerol-3-phosphate acyltransferase (GPAM)
3. LysoPA(22:5(4Z,7Z,10Z,13Z,16Z)/0:0) + Docosahexaenoyl-CoA => PA(22:5(4Z,7Z,10Z,13Z,16Z)/22:6(4Z,7Z,10Z,13Z,16Z,19Z)) + Coenzyme A; enzyme: 1-Acyl-sn-glycerol-3-phosphate acyltransferase epsilon (AGPAT5)
4. Cytidine triphosphate + PA(22:5(4Z,7Z,10Z,13Z,16Z)/22:6(4Z,7Z,10Z,13Z,16Z,19Z)) => Pyrophosphate + CDP-DG(22:5(4Z,7Z,10Z,13Z,16Z)/22:6(4Z,7Z,10Z,13Z,16Z,19Z)); enzyme: Phosphatidate cytidylyltransferase 2 (CDS2)
5. CDP-DG(22:5(4Z,7Z,10Z,13Z,16Z)/22:6(4Z,7Z,10Z,13Z,16Z,19Z)) + Glycerol 3-phosphate => PGP(22:5(4Z,7Z,10Z,13Z,16Z)/22:6(4Z,7Z,10Z,13Z,16Z,19Z)) + Cytidine monophosphate; enzyme: CDP-diacylglycerol--glycerol-3-phosphate 3-phosphatidyltransferase, mitochondrial (PGS1)

Proteins
Glycerol-3-phosphate dehydrogenase [NAD(+)], cytoplasmic (GPD1, P21695); 1-Acyl-sn-glycerol-3-phosphate acyltransferase epsilon (AGPAT5, Q9NUQ2); Phosphatidate cytidylyltransferase 2 (CDS2, O95674); CDP-diacylglycerol--glycerol-3-phosphate 3-phosphatidyltransferase, mitochondrial (PGS1, Q32NB8); Phosphatidylglycerophosphatase and protein-tyrosine phosphatase 1 (PTPMT1, Q8WUK0); Cardiolipin synthase (CRLS1, Q9UJA2); Glycerol-3-phosphate acyltransferase

Genes in the diagram
GPAM

Metabolites
CDP-DG(22:5(4Z,7Z,10Z,13Z,16Z)/22:6(4Z,7Z,10Z,13Z,16Z,19Z)); Coenzyme A; Cytidine monophosphate; Cytidine triphosphate; Dihydroxyacetone phosphate; Docosahexaenoyl-CoA; Glycerol 3-phosphate; Hydrogen Ion; LysoPA(22:5(4Z,7Z,10Z,13Z,16Z)/0:0); NAD; NADH; Osbondoyl-CoA; PA(22:5(4Z,7Z,10Z,13Z,16Z)/22:6(4Z,7Z,10Z,13Z,16Z,19Z)); PG(16:0/16:0); PGP(22:5(4Z,7Z,10Z,13Z,16Z)/22:6(4Z,7Z,10Z,13Z,16Z,19Z)); Phosphate; Pyrophosphate; Water

References
PMID 16678169, PMID 21173190, PMID 22409430, PMID 16460752, PMID 24549054, PMID 7772607, PMID 14702039, PMID 17974005